A KEGG organism pathway
Organism: Methanothermobacter sp. MT-2 (Prokaryotes > Archaea > Methanobacteriota > Methanothermobacter)
The steps and any description are KEGG's general ones. This genome's genes are matched to them by orthology.

Reactions
* L-Tyrosine <=> 3-(4-Hydroxyphenyl)pyruvate. L-Tyrosine + 2-Oxoglutarate <=> 3-(4-Hydroxyphenyl)pyruvate + L-Glutamate (R00734, EC 2.6.1.1, 2.6.1.9). Catalysed by aspartate aminotransferase: METMT2_0222, METMT2_1523; histidinol-phosphate aminotransferase: METMT2_0132.
* Prephenate => 3-(4-Hydroxyphenyl)pyruvate. Prephenate + NAD+ <=> 3-(4-Hydroxyphenyl)pyruvate + CO2 + NADH + H+ (R01728, EC 1.3.1.12). Catalysed by prephenate dehydrogenase: METMT2_1477.

Name of this pathway: Novobiocin biosynthesis - Methanothermobacter sp. MT-2
KEGG pathway metz00401
Class: Metabolism > Biosynthesis of other secondary metabolites
